De Novo Triacylglycerol Biosynthesis TG(18:1(9Z)/20:1(11Z)/18:2(9Z,12Z)) (PW137618)

Organism: Mus musculus
Category: Metabolic
Propagated by homology from PW023179

Description
A triglyceride (TG, triacylglycerol, TAG, or triacylglyceride) is an ester derived from glycerol and three fatty acids. Triglycerides are the main constituents of body fat in humans and other animals, as well as vegetable fat. They are also present in the blood to enable the bidirectional transference of adipose fat and blood glucose from the liver, and are a major component of human skin oils. (Wikipedia) De novo biosynthesis of triglycerides is also known as the phosphatidic acid pathway, and it is mainly associated with the liver and adipose tissue. All membrane-localized enzymes are coloured dark green in the image. First, dihydroxyacetone phosphate (or glycerone phosphate) from glycolysis is used by the cytosolic enzyme glycerol-3-phosphate dehydrogenase [NAD(+)] to synthesize sn-glycerol 3-phosphate. Second, the mitochondrial outer membrane enzyme glycerol-3-phosphate acyltransferase esterifies an acyl-group to the sn-1 position of sn-glycerol 3-phosphate to form 1-acyl-sn-glycerol 3-phosphate (lysophosphatidic acid or LPA). The next three steps are localized to the endoplasmic reticulum membrane. The enzyme 1-acyl-sn-glycerol-3-phosphate acyltransferase converts LPA into phosphatidic acid (1,2-diacyl-sn-glycerol 3-phosphate) by esterifying an acyl-group to the sn-2 position of the glycerol backbone. Next, magnesium-dependent phosphatidate phosphatase catalyzes the conversion of phosphatidic acid into diacylglycerol. Last, the enzyme diacylglycerol O-acyltransferase synthesizes triacylglycerol from diacylglycerol and a fatty acyl-CoA.

Proteins
Glycerol-3-phosphate dehydrogenase [NAD(+)], cytoplasmic (Gpd1, P13707); Glycerol-3-phosphate dehydrogenase [NAD(+)], cytoplasmic (Gpd1, Q5DTS5); Glycerol-3-phosphate acyltransferase; 1-acyl-sn-glycerol-3-phosphate acyltransferase

Genes in the diagram
Gpam, Agpat1, Lpin1, Dgat1

Metabolites
Coenzyme A; DG(18:1(9Z)/20:1(11Z)/0:0); Dihydroxyacetone phosphate; Glycerol 3-phosphate; Gondoyl-CoA; Hydrogen Ion; Linoleoyl-CoA; LysoPA(18:1(9Z)/0:0); NAD; NADH; Oleoyl-CoA; PA(18:1(9Z)/20:1(11Z)); Phosphate; TG(18:1(9Z)/20:1(11Z)/18:2(9Z,12Z)); Water

Reactions among these elements
1. Dihydroxyacetone phosphate + NADH => Glycerol 3-phosphate + NAD; catalyst: Glycerol-3-phosphate dehydrogenase [NAD(+)], cytoplasmic (Gpd1)
2. Oleoyl-CoA + Glycerol 3-phosphate => Coenzyme A + LysoPA(18:1(9Z)/0:0); catalyst: Glycerol-3-phosphate acyltransferase (Gpam), glycerol-3-phosphate acyltransferase
3. LysoPA(18:1(9Z)/0:0) + Gondoyl-CoA => Coenzyme A + PA(18:1(9Z)/20:1(11Z)); catalyst: 1-Acyl-sn-glycerol-3-phosphate acyltransferase (Agpat2)
4. PA(18:1(9Z)/20:1(11Z)) + Water => DG(18:1(9Z)/20:1(11Z)/0:0) + Phosphate; catalyst: Phosphatidate phosphatase (Lpin1)
5. DG(18:1(9Z)/20:1(11Z)/0:0) + Linoleoyl-CoA => TG(18:1(9Z)/20:1(11Z)/18:2(9Z,12Z)) + Coenzyme A; catalyst: Diacylglycerol O-acyltransferase